A KEGG organism pathway
Organism: Weissella ceti WS105 (Prokaryotes > Bacteria > Bacilli > Weissella)
The steps and any description are KEGG's general ones. This genome's genes are matched to them by orthology.

[Reaction sequence 1]
1) D-Fructose 6-phosphate => D-Glucosamine 6-phosphate. L-Glutamine + D-Fructose 6-phosphate <=> L-Glutamate + D-Glucosamine 6-phosphate (R00768, EC 2.6.1.16). Catalysed by glutamine---fructose-6-phosphate transaminase (isomerizing): WS105_0814.
2) D-Glucosamine 6-phosphate => alpha-D-Glucosamine 1-phosphate. alpha-D-Glucosamine 1-phosphate <=> D-Glucosamine 6-phosphate (R02060, EC 5.4.2.10). Catalysed by phosphoglucosamine mutase: WS105_0210.
3) alpha-D-Glucosamine 1-phosphate => N-Acetyl-alpha-D-glucosamine 1-phosphate. Acetyl-CoA + alpha-D-Glucosamine 1-phosphate <=> CoA + N-Acetyl-alpha-D-glucosamine 1-phosphate (R05332, EC 2.3.1.157). Catalysed by bifunctional UDP-N-acetylglucosamine pyrophosphorylase / glucosamine-1-phosphate N-acetyltransferase: WS105_0045.
4) N-Acetyl-alpha-D-glucosamine 1-phosphate => UDP-N-acetyl-alpha-D-glucosamine. UTP + N-Acetyl-alpha-D-glucosamine 1-phosphate <=> Diphosphate + UDP-N-acetyl-alpha-D-glucosamine (R00416, EC 2.7.7.23). Catalysed by bifunctional UDP-N-acetylglucosamine pyrophosphorylase / glucosamine-1-phosphate N-acetyltransferase: WS105_0045.
5) UDP-N-acetyl-alpha-D-glucosamine => UDP-N-acetyl-3-(1-carboxyvinyl)-D-glucosamine. Phosphoenolpyruvate + UDP-N-acetyl-alpha-D-glucosamine <=> UDP-N-acetyl-3-(1-carboxyvinyl)-D-glucosamine + Orthophosphate (R00660, EC 2.5.1.7). Catalysed by UDP-N-acetylglucosamine 1-carboxyvinyltransferase: WS105_0062.
6) UDP-N-acetyl-3-(1-carboxyvinyl)-D-glucosamine => UDP-N-acetylmuramate. UDP-N-acetylmuramate + NAD+ <=> UDP-N-acetyl-3-(1-carboxyvinyl)-D-glucosamine + NADH + H+ (R03191, EC 1.3.1.98). Catalysed by UDP-N-acetylmuramate dehydrogenase: WS105_0207. Alternatively: UDP-N-acetylmuramate + NADP+ <=> UDP-N-acetyl-3-(1-carboxyvinyl)-D-glucosamine + NADPH + H+ (R03192, EC 1.3.1.98). Catalysed by UDP-N-acetylmuramate dehydrogenase: WS105_0207.

[Reaction sequence 2]
1) alpha-D-Glucose => alpha-D-Glucose 6-phosphate. ATP + alpha-D-Glucose <=> ADP + alpha-D-Glucose 6-phosphate (R01786, EC 2.7.1.2). Catalysed by glucokinase: WS105_1057.
2) alpha-D-Glucose 6-phosphate => D-Glucose 1-phosphate. D-Glucose 1-phosphate <=> alpha-D-Glucose 6-phosphate (R00959, EC 5.4.2.2). Catalysed by phosphoglucomutase: WS105_0925.
3) D-Glucose 1-phosphate => UDP-glucose. UTP + D-Glucose 1-phosphate <=> Diphosphate + UDP-glucose (R00289, EC 2.7.7.9). Catalysed by UTP--glucose-1-phosphate uridylyltransferase: WS105_0190.

[Reaction sequence 3]
1) UDP-glucose <=> UDP-alpha-D-galactose (R00291, EC 5.1.3.2). Catalysed by UDP-glucose 4-epimerase: WS105_1166.
2) UDP-alpha-D-galactose <=> UDP-alpha-D-galactofuranose (R00505, EC 5.4.99.9). Catalysed by UDP-galactopyranose mutase: WS105_0926.

[Further reactions]
D-Fructose 6-phosphate <=> D-Mannose 6-phosphate. D-Mannose 6-phosphate <=> D-Fructose 6-phosphate (R00772, EC 5.3.1.8). Catalysed by mannose-6-phosphate isomerase: WS105_1210.
alpha-D-Glucose 6-phosphate <=> D-Fructose 6-phosphate (R13199, EC 5.3.1.9). Catalysed by glucose-6-phosphate isomerase: WS105_0171.
UDP-L-arabinose <=> UDP-L-arabinofuranose (R09009, EC 5.4.99.9). Catalysed by UDP-galactopyranose mutase: WS105_0926.

Name of this pathway: Biosynthesis of nucleotide sugars - Weissella ceti WS105
KEGG pathway wci01250
Class: Pathway map

[Modules complete in this genome]
UDP-Glc biosynthesis, Glc => UDP-Glc (M00549)
UDP-GlcNAc biosynthesis, prokaryotes, Fru-6P => UDP-GlcNAc (M00909)
UDP-MurNAc biosynthesis, Fru-6P => UDP-MurNAc (M00995)
UDP-Galf biosynthesis, UDP-Glc => UDP-Galf (M01004)
